Sphingolipid metabolism in Gardnerella vaginalis
Subsystem of 2702.476 (emmamglass/bacterialvaginosis_interactions), a genome-scale metabolic model of Gardnerella vaginalis. It holds 6 reactions and 4 genes.
The model file names no subsystems; reactions are grouped by the subsystem or pathway that their identifiers have in BiGG, VMH, KEGG or MetaCyc, so a group may be only a fragment of its pathway.
Identifiers like vir:X953_15095 are KEGG genes, often of other species, which seem to stand in for this genome's matching genes.

- Sulfatide + H2O <-> Cerebroside + Sulfate + H+ in the cytosol. Sulfatide sulfohydrolase (EC 3.1.6.1, 3.1.6.8), encoded by vir:X953_15095.
- 5-acetamido-3,5-dideoxy-D-glycero-beta-D-galacto-non-2-ulopyranosonate + Cerebroside <-> GM4 + H2O in the cytosol. Acylneuraminyl hydrolase (EC 3.2.1.18), encoded by gvh:HMPREF9231_0063 or bbp:BBPR_1794.
- LacCer + H2O <-> alpha-D-Galactose + Glucocerebroside in the cytosol. R06099 (EC 3.2.1.23), encoded by lrs:PX52LOC_03356.
- Sphinganine + ATP <-> ADP + H+ + Sphinganine 1-phosphate in the cytosol. Sphinganine Kinase (EC 2.7.1.91), no gene assigned.
- L-Serine + H+ + Palmitoyl-CoA <-> 3-Dehydrosphinganine + CoA + CO2 in the cytosol. Palmitoyl-CoA:L-serine C-palmitoyltransferase (decarboxylating) (EC 2.3.1.50), no gene assigned.
- NADP + Sphinganine <-> NADPH + H+ + 3-Dehydrosphinganine in the cytosol. Sphinganine:NADP+ 3-oxidoreductase (EC 1.1.1.102), no gene assigned.

Genes: vir:X953_15095, gvh:HMPREF9231_0063, bbp:BBPR_1794, lrs:PX52LOC_03356